4-coumarate degradation (aerobic) in an organism or community that the file does not name
Subsystem of filtered-Reactions.tbl (DriesClose/Validation-PaRMMoSaHN), a genome-scale metabolic model of an organism or community that the file does not name. It holds 6 reactions and 3 genes.

reaction | equation | compartment | EC | gene rule | PMID
4-Coumarate:CoA ligase (AMP-forming) | ATP + CoA + 4-Coumarate => H+ + AMP + PPi + 4-Coumaroyl-CoA | cytosol | 6.2.1.12 | OCPOBL_00465 or OCPOBL_19090 or OCPOBL_28280 | -
Caffeate:CoA ligase (AMP-forming) | ATP + CoA + Caffeate => H+ + AMP + PPi + Caffeoyl-CoA | cytosol | 6.2.1.12 | OCPOBL_00465 or OCPOBL_19090 or OCPOBL_28280 | -
Ferulate:CoA ligase (AMP-forming) | ATP + CoA + Ferulate => H+ + AMP + PPi + Feruloyl-CoA | cytosol | 6.2.1.12 | OCPOBL_00465 or OCPOBL_19090 or OCPOBL_28280 | -
Sinapate:CoA ligase (AMP-forming) | ATP + CoA + Sinapate => H+ + AMP + PPi + Sinapoyl-CoA | cytosol | 6.2.1.12 | OCPOBL_00465 or OCPOBL_19090 or OCPOBL_28280 | -
trans-Cinnamate:CoA ligase (AMP-forming) | ATP + CoA + (E)-Cinnamate => H+ + AMP + PPi + Cinnamoyl-CoA | cytosol | 6.2.1.12 | OCPOBL_00465 or OCPOBL_19090 or OCPOBL_28280 | -
4-coumarate:CoA ligase (AMP-forming) | ATP + CoA + 5-Hydroxyferulate => AMP + PPi + 5-Hydroxyferuloyl-CoA | cytosol | 6.2.1.12 | OCPOBL_00465 or OCPOBL_19090 or OCPOBL_28280 | -